One subsystem of S50_minglc_871_04-11-2021 (andreas-wagner-uzh/community-assembly-2022), a genome-scale metabolic model of an organism or community that the file does not name: 8 reactions.
The model file names no subsystems; reactions are grouped by the subsystem or pathway that their identifiers have in BiGG, VMH, KEGG or MetaCyc, so a group may be only a fragment of its pathway.

1. (E)-Glutaconate CoA-transferase
   Acetyl-CoA + 2-Hydroxyglutarate <=> Acetate + 2-Hydroxyglutaryl-CoA  (cytosol)

2. acetyl-CoA: 4-hydroxybutanoate CoA transferase
   Acetyl-CoA + ghb <=> Acetate + 4-Hydroxybutyryl-CoA  (cytosol)

3. 4-hydroxybutyryl-CoA dehydratase
   4-Hydroxybutyryl-CoA <=> H2O + 3-Butenoyl-CoA  (cytosol)

4. rxn02528
   NADPH + H+ + btal <=> NADP + n-Butanol  (cytosol)

5. butanal:NADP+ oxidoreductase (CoA-acylating)
   NADP + CoA + btal => NADPH + H+ + btcoa  (cytosol)

6. Maleate cis-trans-isomerase
   Maleate => fum  (cytosol)

7. butyraldehyde:NAD+ oxidoreductase (CoA-acetylating)
   NAD + CoA + btal => NADH + H+ + btcoa  (cytosol)

8. (R)-Acetoin:NAD+ oxidoreductase
   NAD + (-)-acetoin <=> NADH + H+ + DTYL  (cytosol)

Subsystem: Butanoate metabolism